One subsystem of AGORA2 Enterococcus faecium 9730357 1, a genome-scale metabolic model of Enterococcus faecium 9730357 1, version 2.01: 9 reactions and 9 genes.

1. D-Fructose 1-Phosphate D-Glyceraldehyde-3-Phosphate-Lyase, EC 4.1.2.13
   D-Fructose 1-phosphate <-> Dihydroxyacetone phosphate + D-Glyceraldehyde  (cytosol)
   Genes: SGA_RS05625 or SGA_RS14560

2. Hexokinase (D-Mannose:ATP), EC 2.7.1.1, 2.7.1.7
   ATP + D-Mannose -> ADP + proton + D-Mannose 6-phosphate  (cytosol)

3. Mannose-6-Phosphate Isomerase, EC 5.3.1.8
   D-Mannose 6-phosphate <-> D-Fructose 6-phosphate  (cytosol)
   Genes: SGA_RS09570 or SGA_RS13795

4. D-Fructose-6-phosphate D-erythrose-4-phosphate-lyase, EC 4.1.2.22
   D-Fructose 6-phosphate + hydrogenphosphate -> Acetyl phosphate + D-Erythrose 4-phosphate + Water  (cytosol)
   Genes: SGA_RS10485

5. mannitol-1-phosphate 5-dehydrogenase, EC 1.1.1.17
   D-Mannitol 1-phosphate + Nicotinamide adenine dinucleotide <-> D-Fructose 6-phosphate + proton + Nicotinamide adenine dinucleotide - reduced  (cytosol)
   Genes: SGA_RS09610

6. sorbitol-6-phosphate dehydrogenase, EC 1.1.1.140
   Nicotinamide adenine dinucleotide + D-Sorbitol 6-phosphate <-> D-Fructose 6-phosphate + proton + Nicotinamide adenine dinucleotide - reduced  (cytosol)
   Genes: SGA_RS11195

7. Phosphomannomutase, EC 5.4.2.8
   D-Mannose 1-phosphate <-> D-Mannose 6-phosphate  (cytosol)
   Genes: SGA_RS06300

8. Hexokinase (D-Fructose:ATP), EC 2.7.1.1, 2.7.1.4
   ATP + D-Fructose -> ADP + D-Fructose 6-phosphate + proton  (cytosol)

9. Alpha-galactosidase (EC 3.2.1.22)
   Water + mannotriose (beta-1,4) <-> D-Galactose + Melibiose  (cytosol)
   Genes: SGA_RS10815

Subsystem: Fructose and mannose metabolism